# Cardiolipin Biosynthesis CL(20:4(5Z,8Z,11Z,14Z)/22:6(4Z,7Z,10Z,13Z,16Z,19Z)/22:5(7Z,10Z,13Z,16Z,19Z)/22:6(4Z,7Z,10Z,13Z,16Z,19Z)) (SMP0079997, PW081013)

Organism: Bos taurus
Category: Metabolic

## Description
Cardiolipin (CL) is an important component of the inner mitochondrial membrane where it constitutes about 20% of the total lipid composition. It is essential for the optimal function of numerous enzymes that are involved in mitochondrial energy metabolism. (Wikipedia) Cardiolipin biosynthesis occurs mainly in the mitochondria, but there also exists an alternative synthesis route for CDP-diacylglycerol that takes place in the endoplasmic reticulum. This second route may supplement this pathway. All membrane-localized enzymes are coloured dark green in the image. First, dihydroxyacetone phosphate (or glycerone phosphate) from glycolysis is used by the cytosolic enzyme glycerol-3-phosphate dehydrogenase [NAD(+)] to synthesize sn-glycerol 3-phosphate. Second, the mitochondrial outer membrane enzyme glycerol-3-phosphate acyltransferase esterifies an acyl-group to the sn-1 position of sn-glycerol 3-phosphate to form 1-acyl-sn-glycerol 3-phosphate (lysophosphatidic acid or LPA). Third, the enzyme 1-acyl-sn-glycerol-3-phosphate acyltransferase converts LPA into phosphatidic acid (PA or 1,2-diacyl-sn-glycerol 3-phosphate) by esterifying an acyl-group to the sn-2 position of the glycerol backbone. PA is then transferred to the inner mitochondrial membrane to continue cardiolipin synthesis. Fourth, magnesium-dependent phosphatidate cytidylyltransferase catalyzes the conversion of PA into CDP-diacylglycerol. Fifth, CDP-diacylglycerol--glycerol-3-phosphate 3-phosphatidyltransferase synthesizes phosphatidylglycerophosphate (PGP). Sixth, phosphatidylglycerophosphatase and protein-tyrosine phosphatase dephosphorylates PGP to form phosphatidylglycerol (PG). Last, cardiolipin synthase catalyzes the synthesis of cardiolipin by transferring a phosphatidyl group from a second CDP-diacylglycerol to PG. It requires a divalent metal cation cofactor.

## Proteins
Glycerol-3-phosphate dehydrogenase [NAD(+)], cytoplasmic (GPD1, Q5EA88); Phosphatidate cytidylyltransferase 2 (CDS2, A0JNC1); Dihydroxyacetone phosphate acyltransferase (GNPAT, A4IF87); CDP-diacylglycerol--glycerol-3-phosphate 3-phosphatidyltransferase, mitochondrial (PGS1, Q2KJ28); CRLS1 protein (CRLS1, A5PJS7); Protein tyrosine phosphatase, mitochondrial 1 (PTPMT1, Q2NKZ7); 1-acyl-sn-glycerol-3-phosphate acyltransferase delta (AGPAT4, Q5E9R2)

## Metabolites
Arachidonyl-CoA; CDP-DG(20:4(5Z,8Z,11Z,14Z)/22:6(4Z,7Z,10Z,13Z,16Z,19Z)); CDP-DG(22:5(7Z,10Z,13Z,16Z,19Z)/22:6(4Z,7Z,10Z,13Z,16Z,19Z)); CL(20:4(5Z,8Z,11Z,14Z)/22:6(4Z,7Z,10Z,13Z,16Z,19Z)/22:5(7Z,10Z,13Z,16Z,19Z)/22:6(4Z,7Z,10Z,13Z,16Z,19Z)); Coenzyme A; Cytidine monophosphate; Cytidine triphosphate; Dihydroxyacetone phosphate; Docosahexaenoyl-CoA; Glycerol 3-phosphate; Hydrogen Ion; LPA(20:4(5Z,8Z,11Z,14Z)/0:0); NAD; NADH; PA(20:4(5Z,8Z,11Z,14Z)/22:6(4Z,7Z,10Z,13Z,16Z,19Z)); PG(20:4(5Z,8Z,11Z,14Z)/22:6(4Z,7Z,10Z,13Z,16Z,19Z)); PGP(20:4(5Z,8Z,11Z,14Z)/22:6(4Z,7Z,10Z,13Z,16Z,19Z)); Phosphate; Pyrophosphate; Water

## Reactions and transport
1. NADH + Dihydroxyacetone phosphate + Hydrogen Ion => NAD + Glycerol 3-phosphate; enzyme: Glycerol-3-phosphate dehydrogenase [NAD(+)], cytoplasmic (GPD1)
2. Arachidonyl-CoA + Glycerol 3-phosphate => Coenzyme A + LPA(20:4(5Z,8Z,11Z,14Z)/0:0); enzyme: Dihydroxyacetone phosphate acyltransferase (GNPAT)
3. Docosahexaenoyl-CoA + LPA(20:4(5Z,8Z,11Z,14Z)/0:0) => Coenzyme A + PA(20:4(5Z,8Z,11Z,14Z)/22:6(4Z,7Z,10Z,13Z,16Z,19Z)); enzyme: 1-acyl-sn-glycerol-3-phosphate acyltransferase delta (AGPAT4)
4. Transport: PA(20:4(5Z,8Z,11Z,14Z)/22:6(4Z,7Z,10Z,13Z,16Z,19Z)) [Mitochondrial Outer Membrane] => PA(20:4(5Z,8Z,11Z,14Z)/22:6(4Z,7Z,10Z,13Z,16Z,19Z)) [Mitochondrial Inner Membrane]
5. Cytidine triphosphate + PA(20:4(5Z,8Z,11Z,14Z)/22:6(4Z,7Z,10Z,13Z,16Z,19Z)) => CDP-DG(20:4(5Z,8Z,11Z,14Z)/22:6(4Z,7Z,10Z,13Z,16Z,19Z)) + Pyrophosphate; enzyme: Phosphatidate cytidylyltransferase 2 (CDS2); EC 2.7.7.41
6. CDP-DG(20:4(5Z,8Z,11Z,14Z)/22:6(4Z,7Z,10Z,13Z,16Z,19Z)) + Glycerol 3-phosphate => PGP(20:4(5Z,8Z,11Z,14Z)/22:6(4Z,7Z,10Z,13Z,16Z,19Z)) + Cytidine monophosphate; enzyme: CDP-diacylglycerol--glycerol-3-phosphate 3-phosphatidyltransferase, mitochondrial (PGS1); EC 2.7.8.5
7. PGP(20:4(5Z,8Z,11Z,14Z)/22:6(4Z,7Z,10Z,13Z,16Z,19Z)) + Water => PG(20:4(5Z,8Z,11Z,14Z)/22:6(4Z,7Z,10Z,13Z,16Z,19Z)) + Phosphate; enzyme: Protein tyrosine phosphatase, mitochondrial 1 (PTPMT1)
8. PG(20:4(5Z,8Z,11Z,14Z)/22:6(4Z,7Z,10Z,13Z,16Z,19Z)) + CDP-DG(22:5(7Z,10Z,13Z,16Z,19Z)/22:6(4Z,7Z,10Z,13Z,16Z,19Z)) => Cytidine monophosphate + CL(20:4(5Z,8Z,11Z,14Z)/22:6(4Z,7Z,10Z,13Z,16Z,19Z)/22:5(7Z,10Z,13Z,16Z,19Z)/22:6(4Z,7Z,10Z,13Z,16Z,19Z)); enzyme: CRLS1 protein (CRLS1)

## Linked pathways
Glycolysis via Dihydroxyacetone phosphate